Phenylalanine, tyrosine and tryptophan biosynthesis in Nocardia seriolae
Subsystem of KBase model GCF_001865855.1, a genome-scale metabolic model of Nocardia seriolae. It holds 19 reactions and 20 genes.
The model file names no subsystems; reactions are grouped by the subsystem or pathway that their identifiers have in BiGG, VMH, KEGG or MetaCyc, so a group may be only a fragment of its pathway.

1. L-arogenate:NADP+ oxidoreductase, EC 1.3.1.78, 1.3.1.79
   NADP + Pretyrosine → NADPH + CO2 + L-Tyrosine  (cytosol)
   Genes: NS506_RS04240
   KEGG R00733

2. Shikimate:NADP+ 3-oxidoreductase, EC 1.1.1.25, 1.1.1.282
   NADP + Shikimate ⇌ NADPH + H+ + 3-Dehydroshikimate  (cytosol)
   Genes: NS506_RS19735
   KEGG R02413

3. L-arogenate:2-oxoglutarate aminotransferase, EC 2.6.1.57, 2.6.1.78
   Oxaloacetate + Pretyrosine ⇌ L-Aspartate + Prephenate  (cytosol)
   Genes: NS506_RS04145
   KEGG R01731

4. prephenate hydro-lyase (decarboxylating; phenylpyruvate-forming), EC 4.2.1.51, 4.2.1.91
   H+ + Prephenate → H2O + CO2 + Phenylpyruvate  (cytosol)
   Genes: NS506_RS03510
   KEGG R01373

5. Phosphoenolpyruvate:D-erythrose-4-phosphate C-(1-carboxyvinyl)transferase (phosphate hydrolysing, 2-carboxy-2-oxoethyl-forming), EC 2.5.1.54, 4.1.2.15
   H2O + Phosphoenolpyruvate + D-Erythrose4-phosphate → Phosphate + DAHP  (cytosol)
   Genes: NS506_RS37955 and NS506_RS16125
   KEGG R01826

6. 2-Dehydro-3-deoxy-D-arabino-heptonate 7-phosphate phosphate-lyase (cyclyzing), EC 4.2.3.4
   DAHP → Phosphate + 5-Dehydroquinate  (cytosol)
   Genes: NS506_RS19755 and NS506_RS21530 and NS506_RS28890
   KEGG R03083

7. 3-Dehydroquinate hydro-lyase, EC 4.2.1.10
   5-Dehydroquinate → H2O + 3-Dehydroshikimate  (cytosol)
   Genes: NS506_RS04960
   KEGG R03084

8. L-arogenate:NAD+ oxidoreductase, EC 1.3.1.43, 1.3.1.79
   NAD + Pretyrosine → NADH + CO2 + L-Tyrosine  (cytosol)
   Genes: NS506_RS04240
   KEGG R00732

9. ATP:shikimate 3-phosphotransferase, EC 2.7.1.71
   ATP + Shikimate → ADP + H+ + 3-phosphoshikimate  (cytosol)
   KEGG R02412

10. Phosphoenolpyruvate:3-phosphoshikimate 5-O-(1-carboxyvinyl)-transferase, EC 2.5.1.19
   Phosphoenolpyruvate + 3-phosphoshikimate ⇌ Phosphate + 5-O--1-Carboxyvinyl-3-phosphoshikimate  (cytosol)
   Genes: NS506_RS10285
   KEGG R03460

11. 5-O-(1-Carboxyvinyl)-3-phosphoshikimate phosphate-lyase (chorismate-forming), EC 4.2.3.5
   5-O--1-Carboxyvinyl-3-phosphoshikimate → Phosphate + Chorismate  (cytosol)
   Genes: NS506_RS19765
   KEGG R01714

12. Chorismate pyruvate-lyase (amino-accepting), EC 4.1.3.27
   L-Glutamine + Chorismate → Pyruvate + L-Glutamate + H+ + Anthranilate  (cytosol)
   Genes: NS506_RS03205 and NS506_RS16990 and NS506_RS37990
   KEGG R00986

13. N-(5-Phospho-D-ribosyl)anthranilate:pyrophosphate phosphoribosyl-transferase, EC 2.4.2.18
   Anthranilate + PRPP → PPi + H+ + N-5-phosphoribosyl-anthranilate  (cytosol)
   Genes: NS506_RS16005
   KEGG R01073

14. N-(5-Phospho-beta-D-ribosyl)anthranilate ketol-isomerase, EC 5.3.1.24
   N-5-phosphoribosyl-anthranilate ⇌ 1-(2-carboxyphenylamino)-1-deoxyribulose 5-phosphate  (cytosol)
   Genes: NS506_RS16000
   KEGG R03509

15. 1-(2-Carboxyphenylamino)-1-deoxy-D-ribulose-5-phosphate carboxy-lyase(cyclizing), EC 4.1.1.48
   H+ + 1-(2-carboxyphenylamino)-1-deoxyribulose 5-phosphate → H2O + CO2 + Indoleglycerol phosphate  (cytosol)
   Genes: NS506_RS17000
   KEGG R03508

16. (1S,2R)-1-C-(indol-3-yl)glycerol 3-phosphate D-glyceraldehyde-3-phosphate-lyase, EC 4.1.2.8, 4.2.1.20
   Indoleglycerol phosphate ⇌ Glyceraldehyde3-phosphate + indol  (cytosol)
   Genes: NS506_RS17005 and NS506_RS17010
   KEGG R02340

17. L-serine hydro-lyase (adding indole; L-tryptophan-forming), EC 4.2.1.122, 4.2.1.20
   L-Serine + indol → H2O + L-Tryptophan  (cytosol)
   Genes: NS506_RS17005 and NS506_RS17010
   KEGG R00674

18. chorismate pyruvate-lyase (amino-accepting; anthranilate-forming), EC 4.1.3.27
   NH3 + Chorismate → H2O + Pyruvate + H+ + Anthranilate  (cytosol)
   Genes: NS506_RS03205 and NS506_RS16990 and NS506_RS37990
   KEGG R00985

19. Chorismate pyruvatemutase, EC 5.4.99.5
   Chorismate → Prephenate  (cytosol)
   KEGG R01715

Genes: NS506_RS17005, NS506_RS17010, NS506_RS04240, NS506_RS19755, NS506_RS21530, NS506_RS28890, NS506_RS03205, NS506_RS16990, NS506_RS37990, NS506_RS19735, NS506_RS03510, NS506_RS19765, NS506_RS04145, NS506_RS16000, NS506_RS16005, NS506_RS10285, NS506_RS04960, NS506_RS37955, NS506_RS16125, NS506_RS17000